A KEGG organism pathway
Organism: Novosphingobium sp. BL-52-GroH (Prokaryotes > Bacteria > Alphaproteobacteria > Novosphingobium)
Projected from a reference pathway through KEGG orthologs, so not all of it need apply to this organism.
Only part of this genome's gene assignments is listed here.

Reactions
* L-Glutamate => L-Glutamine. ATP + L-Glutamate + Ammonia <=> ADP + Orthophosphate + L-Glutamine (R00253, EC 6.3.1.2). Catalysed by glutamine synthetase: glnA (ACFFDA_20605).
* L-Glutamine => Ammonia + L-Glutamate. L-Glutamine + H2O <=> L-Glutamate + Ammonia (R00256, EC 3.5.1.2, 6.3.5.5). Catalysed by carbamoyl-phosphate synthase large subunit: carB (ACFFDA_13530); carbamoyl-phosphate synthase small subunit: carA (ACFFDA_13520); phosphoribosylformylglycinamidine synthase subunit PurQ / glutaminase: purQ (ACFFDA_15940).
* L-Glutamine => Carbamoyl phosphate. 2 ATP + L-Glutamine + HCO3- + H2O <=> 2 ADP + Orthophosphate + L-Glutamate + Carbamoyl phosphate (R00575, EC 6.3.5.5). Catalysed by carbamoyl-phosphate synthase large subunit: carB; carbamoyl-phosphate synthase small subunit: carA.
* L-Glutamine => 5-Phosphoribosylamine. 5-Phosphoribosylamine + Diphosphate + L-Glutamate <=> L-Glutamine + 5-Phospho-alpha-D-ribose 1-diphosphate + H2O (R01072, EC 2.4.2.14). Catalysed by amidophosphoribosyltransferase: purF (ACFFDA_29110).
* (S)-1-Pyrroline-5-carboxylate <=> L-Glutamate. (S)-1-Pyrroline-5-carboxylate + NAD+ + 2 H2O <=> L-Glutamate + NADH + H+ (R00707, EC 1.2.1.88). Catalysed by RHH-type transcriptional regulator, proline utilization regulon repressor / proline dehydrogenase / delta 1-pyrroline-5-carboxylate dehydrogenase: putA (ACFFDA_18250).
* (S)-1-Pyrroline-5-carboxylate <=> L-Glutamate. (S)-1-Pyrroline-5-carboxylate + NADP+ + 2 H2O <=> L-Glutamate + NADPH + H+ (R00708, EC 1.2.1.88). Catalysed by RHH-type transcriptional regulator, proline utilization regulon repressor / proline dehydrogenase / delta 1-pyrroline-5-carboxylate dehydrogenase: putA.
* L-Aspartate <=> Oxaloacetate. L-Aspartate + 2-Oxoglutarate <=> Oxaloacetate + L-Glutamate (R00355, EC 2.6.1.1). Catalysed by aspartate aminotransferase: ACFFDA_03410, ACFFDA_23960.
* N6-(1,2-Dicarboxyethyl)-AMP => Fumarate. N6-(1,2-Dicarboxyethyl)-AMP <=> Fumarate + AMP (R01083, EC 4.3.2.2). Catalysed by adenylosuccinate lyase: purB (ACFFDA_17170).
* L-Aspartate => N-Carbamoyl-L-aspartate. Carbamoyl phosphate + L-Aspartate <=> Orthophosphate + N-Carbamoyl-L-aspartate (R01397, EC 2.1.3.2). Catalysed by aspartate carbamoyltransferase catalytic subunit: ACFFDA_28015.
* L-Aspartate => N-(L-Arginino)succinate. ATP + L-Citrulline + L-Aspartate <=> AMP + Diphosphate + N-(L-Arginino)succinate (R01954, EC 6.3.4.5). Catalysed by argininosuccinate synthase: ACFFDA_27640.
* N-(L-Arginino)succinate => Fumarate. N-(L-Arginino)succinate <=> Fumarate + L-Arginine (R01086, EC 4.3.2.1). Catalysed by argininosuccinate lyase: argH (ACFFDA_24235).

This pathway is Alanine, aspartate and glutamate metabolism - Novosphingobium sp. BL-52-GroH.
KEGG pathway novb00250
Class: Metabolism > Amino acid metabolism
